Exchange and demand reactions in an organism or community that the file does not name
Subsystem of 1334 (emmaatlls/git_repository_emma), a genome-scale metabolic model of an organism or community that the file does not name. It holds 8 reactions.

Boundary reactions, extracellular space, both ways: Trans 4 Hydroxy L proline; D-Galacturonate; Oxalate.

Boundary reactions, cytosol, leaves the system: 5'-deoxyribose; 4-Hydroxy-benzyl alcohol; Heme O C49H56FeN4O5; Lipoate (protein bound); Siroheme.